m9-EX_glyc_e:5.0Context_Model (extrevaro/e-merlin): Purine and Pyrimidine Biosynthesis
Organism: Escherichia coli str. K-12 substr. MG1655
22 reactions and 21 genes.
The model file names no subsystems; reactions are grouped by the subsystem or pathway that their identifiers have in BiGG, VMH, KEGG or MetaCyc, so a group may be only a fragment of its pathway.

- 5-amino-1-(5-phospho-D-ribosyl)imidazole-4-carboxylate ⇌ 5-phosphoribosyl-5-carboxyaminoimidazole in the cytosol. Phosphoribosylaminoimidazole carboxylase (mutase rxn) (EC 5.4.99.18), encoded by purE [b0523].
- L-Aspartate + GTP C10H12N5O14P3 + IMP C10H11N4O8P → N6-(1,2-Dicarboxyethyl)-AMP + GDP C10H12N5O11P2 + 2 H+ + Phosphate in the cytosol. Adenylosuccinate synthase (EC 6.3.4.4), encoded by purA [b4177].
- N6-(1,2-Dicarboxyethyl)-AMP ⇌ AMP C10H12N5O7P + Fumarate in the cytosol. Adenylsuccinate lyase (EC 4.3.2.2), encoded by purB [b1131].
- (S)-2-[5-Amino-1-(5-phospho-D-ribosyl)imidazole-4-carboxamido]succinate ⇌ 5-Amino-1-(5-Phospho-D-ribosyl)imidazole-4-carboxamide + Fumarate in the cytosol. Adenylosuccinate lyase (EC 4.3.2.2), encoded by purB [b1131].
- 10-Formyltetrahydrofolate + 5-Amino-1-(5-Phospho-D-ribosyl)imidazole-4-carboxamide ⇌ 5-Formamido-1-(5-phospho-D-ribosyl)imidazole-4-carboxamide + 5,6,7,8-Tetrahydrofolate in the cytosol. Phosphoribosylaminoimidazolecarboxamide formyltransferase (EC 2.1.2.3), encoded by purH [b4006].
- H2O + IMP C10H11N4O8P ⇌ 5-Formamido-1-(5-phospho-D-ribosyl)imidazole-4-carboxamide in the cytosol. IMP cyclohydrolase (EC 2.1.2.3, 3.5.4.10), encoded by purH [b4006].
- 10-Formyltetrahydrofolate + N1-(5-Phospho-D-ribosyl)glycinamide ⇌ N2-Formyl-N1-(5-phospho-D-ribosyl)glycinamide + H+ + 5,6,7,8-Tetrahydrofolate in the cytosol. Phosphoribosylglycinamide formyltransferase (EC 2.1.2.2), encoded by purN [b2500].
- ATP C10H12N5O13P3 + N2-Formyl-N1-(5-phospho-D-ribosyl)glycinamide + L-Glutamine + H2O → ADP C10H12N5O10P2 + 2-(Formamido)-N1-(5-phospho-D-ribosyl)acetamidine + L-Glutamate + H+ + Phosphate in the cytosol. Phosphoribosylformylglycinamidine synthase (EC 6.3.5.3), encoded by purL [b2557].
- ATP C10H12N5O13P3 + 2-(Formamido)-N1-(5-phospho-D-ribosyl)acetamidine → ADP C10H12N5O10P2 + 5-amino-1-(5-phospho-D-ribosyl)imidazole + 2 H+ + Phosphate in the cytosol. Phosphoribosylaminoimidazole synthase (EC 6.3.3.1), encoded by purM [b2499].
- 5-amino-1-(5-phospho-D-ribosyl)imidazole + ATP C10H12N5O13P3 + Bicarbonate → ADP C10H12N5O10P2 + 5-phosphoribosyl-5-carboxyaminoimidazole + H+ + Phosphate in the cytosol. Phosphoribosylaminoimidazole carboxylase (EC 6.3.4.18), encoded by purK [b0522].
- L-Aspartate + Carbamoyl phosphate → N-Carbamoyl-L-aspartate + H+ + Phosphate in the cytosol. Aspartate carbamoyltransferase (EC 2.1.3.2), encoded by pyrB [b4245] or (pyrI [b4244] and pyrB [b4245]).
- (S)-Dihydroorotate + H2O ⇌ N-Carbamoyl-L-aspartate + H+ in the cytosol. Dihydroorotase (EC 3.5.2.3), encoded by pyrC [b1062].
- ATP C10H12N5O13P3 + L-Glutamine + H2O + UTP C9H11N2O15P3 → ADP C10H12N5O10P2 + CTP C9H12N3O14P3 + L-Glutamate + 2 H+ + Phosphate in the cytosol. CTP synthase (glutamine) (EC 6.3.4.2), encoded by pyrG [b2780].
- (S)-Dihydroorotate + Ubiquinone-8 → Orotate C5H3N2O4 + Ubiquinol-8 in the cytosol. Dihydoorotic acid dehydrogenase (quinone8), encoded by pyrD [b0945].
- Orotidine 5'-phosphate + Diphosphate ⇌ Orotate C5H3N2O4 + 5-Phospho-alpha-D-ribose 1-diphosphate in the cytosol. Orotate phosphoribosyltransferase (EC 2.4.2.10), encoded by pyrE [b3642].
- L-Glutamine + H2O + 5-Phospho-alpha-D-ribose 1-diphosphate → L-Glutamate + Diphosphate + 5-Phospho-beta-D-ribosylamine in the cytosol. Glutamine phosphoribosyldiphosphate amidotransferase (EC 2.4.2.14), encoded by purF [b2312].
- ATP C10H12N5O13P3 + Glycine + 5-Phospho-beta-D-ribosylamine ⇌ ADP C10H12N5O10P2 + N1-(5-Phospho-D-ribosyl)glycinamide + H+ + Phosphate in the cytosol. Phosphoribosylglycinamide synthase (EC 6.3.4.13), encoded by purD [b4005].
- ATP C10H12N5O13P3 + Formate + N1-(5-Phospho-D-ribosyl)glycinamide → ADP C10H12N5O10P2 + N2-Formyl-N1-(5-phospho-D-ribosyl)glycinamide + H+ + Phosphate in the cytosol. GAR transformylase-T (EC 2.1.2, 2.1.2.-), encoded by purT [b1849].
- H2O + Nicotinamide adenine dinucleotide + IMP C10H11N4O8P → H+ + Nicotinamide adenine dinucleotide - reduced + Xanthosine 5'-phosphate in the cytosol. IMP dehydrogenase (EC 1.1.1.205), encoded by guaB [b2508].
- ATP C10H12N5O13P3 + L-Glutamine + H2O + Xanthosine 5'-phosphate → AMP C10H12N5O7P + L-Glutamate + GMP C10H12N5O8P + 2 H+ + Diphosphate in the cytosol. GMP synthase (EC 6.3.5.2), encoded by guaA [b2507].
- H+ + Orotidine 5'-phosphate → CO2 + UMP C9H11N2O9P in the cytosol. Orotidine-5'-phosphate decarboxylase (EC 4.1.1.23), encoded by pyrF [b1281].
- 5-amino-1-(5-phospho-D-ribosyl)imidazole-4-carboxylate + L-Aspartate + ATP C10H12N5O13P3 → (S)-2-[5-Amino-1-(5-phospho-D-ribosyl)imidazole-4-carboxamido]succinate + ADP C10H12N5O10P2 + H+ + Phosphate in the cytosol. Phosphoribosylaminoimidazolesuccinocarboxamide synthase (EC 6.3.2.6), encoded by purC [b2476].